Organism: Escherichia coli O6:H1 (strain CFT073 / ATCC 700928 / UPEC)
Category: Metabolite Pathway / Metabolic
Propagated by homology from SMP0641446

## Description
Phospholipids are membrane components in E. coli. The major phospholipids of E. coli are phosphatidylethanolamine, phosphatidylglycerol, and cardiolipin. All phospholipids contain sn-glycerol-3-phosphate esterified with fatty acids at the sn-1 and sn-2 positions. The reaction starts from a glycerone phosphate (dihydroxyacetone phosphate) produced in glycolysis. The glycerone phosphate is transformed into an sn-glycerol 3-phosphate (glycerol 3 phosphate) by NADPH-driven glycerol-3-phosphate dehydrogenase. sn-Glycerol 3-phosphate is transformed to a 1-acyl-sn-glycerol 3-phosphate (lysophosphatidic acid). This can be achieved by an sn-glycerol-3-phosphate acyltransferase that interacts either with a long-chain acyl-CoA or with an acyl-[acp]. The 1-acyl-sn-glycerol 3-phosphate is transformed into a 1,2-diacyl-sn-glycerol 3-phosphate (phosphatidic acid) through a 1-acylglycerol-3-phosphate O-acyltransferase. This compound is then converted into a CPD-diacylglycerol through a CTP phosphatidate cytididyltransferase. CPD-diacylglycerol can be transformed either into an L-1-phosphatidylserine or an L-1-phosphatidylglycerol-phosphate through a phosphatidylserine synthase or a phosphatidylglycerophosphate synthase, respectively. The L-1-phosphatidylserine transforms into L-1-phosphatidylethanolamine through a phosphatidylserine decarboxylase. On the other hand, L-1-phosphatidylglycerol-phosphate gets transformed into an L-1-phosphatidyl-glycerol through a phosphatidylglycerophosphatase. These 2 products combine to produce a cardiolipin and an ethanolamine. The L-1 phosphatidyl-glycerol can also interact with cardiolipin synthase resulting in a glycerol and a cardiolipin.

## References
PMID 8041620, PMID 9278503, PMID 16738553, PMID 10074094, PMID 6251087, PMID 6997313, PMID 1557036, PMID 2995358, PMID 2002065, PMID 9205837, PMID 3042771, PMID 7610040, PMID 2846511, PMID 8940025, PMID 9097039, PMID 2846510, PMID 8905232

Pathway: Cardiolipin Biosynthesis CL(16:1(9Z)/14:0/14:0/18:1(9Z)) (SMP0672181)